One subsystem of Path2Models BMID000000142181, a genome-scale metabolic model of Ilumatobacter coccineum YM16-304: 18 reactions and 13 genes.
The model assigns no subsystems; reactions are grouped by the KEGG pathway of their KEGG reaction, so a group may be only a fragment of its pathway. Arrows are two-way because the pipeline did not curate directions.

1. 5,6-Dihydrouracil amidohydrolase, EC 3.5.2.2
   H2O + 5,6-dihydrouracil <-> H(+) + N-carbamoyl-beta-alaninate  (intracellular)
   Genes: YM304_14030
   KEGG R02269

2. pyruvate:pyruvate acetaldehydetransferase (decarboxylating), EC 2.2.1.6, 4.1.3.18
   H(+) + 2 pyruvate <-> CO(2) + 2-acetyllactate  (intracellular)
   Genes: YM304_11430 or YM304_11440
   KEGG R00006, R00226

3. 2,3-Dihydroxy-3-methylbutanoate:NADP+ oxidoreductase (isomerizing), EC 1.1.1.86
   H(+) + 2-acetyllactate + NADPH <-> NADP(+) + 2,3-dihydroxy-3-methylbutanoate  (intracellular)
   Genes: YM304_11450
   KEGG R03051, R04439

4. 2,3-Dihydroxy-3-methylbutanoate hydro-lyase, EC 4.2.1.9
   2,3-dihydroxy-3-methylbutanoate <-> H2O + 3-methyl-2-oxobutanoate  (intracellular)
   Genes: YM304_33670
   KEGG R01209, R04441

5. L-Valine:2-oxoglutarate aminotransferase, EC 2.6.1.42, 2.6.1.6
   3-methyl-2-oxobutanoate + L-glutamate <-> L-valine zwitterion + 2-oxoglutarate  (intracellular)
   Genes: YM304_13000
   KEGG R01214

6. 5,10-Methylenetetrahydrofolate:3-methyl-2-oxobutanoate hydroxymethyltransferase, EC 2.1.2.11
   (6R)-5,10-methylenetetrahydrofolate + H2O + 3-methyl-2-oxobutanoate <-> (6S)-5,6,7,8-tetrahydrofolate + 2-dehydropantoate  (intracellular)
   Genes: YM304_07820
   KEGG R01226

7. N-[(R)-4'-Phosphopantothenoyl]-L-cysteine carboxy-lyase, EC 4.1.1.36
   H(+) + N-[(R)-4-phosphonatopantothenoyl]-L-cysteinate <-> CO(2) + D-pantetheine 4'-phosphate  (intracellular)
   Genes: YM304_20510
   KEGG R03269

8. ATP:pantothenate 4'-phosphotransferase, EC 2.7.1.33, 2.7.1.34
   H(+) + D-pantetheine 4'-phosphate + ADP <-> pantetheine + ATP  (intracellular)
   Genes: YM304_03410
   KEGG R02971

9. ATP:pantetheine-4'-phosphate adenylyltransferase, EC 2.7.7.3
   H(+) + ATP + D-pantetheine 4'-phosphate <-> diphosphate(3-) + 3'-dephospho-CoA(2-)  (intracellular)
   Genes: YM304_18590
   KEGG R03035

10. ATP:dephospho-CoA 3'-phosphotransferase, EC 2.7.1.24
   H(+) + CoA + ADP <-> ATP + 3'-dephospho-CoA(2-)  (intracellular)
   Genes: YM304_21420
   KEGG R00130

11. Dephospho-CoA nucleotidohydrolase, EC 3.6.1.9
   H2O + 3'-dephospho-CoA(2-) <-> 2 H(+) + AMP + D-pantetheine 4'-phosphate  (intracellular)
   Genes: YM304_18590
   KEGG R03036

12. (R)-Pantoate:beta-alanine ligase (AMP-forming), EC 6.3.2.1
   H(+) + diphosphate(3-) + AMP + (R)-pantothenate <-> beta-alanine zwitterion + ATP + (R)-pantoate  (intracellular)
   Genes: YM304_24560
   KEGG R02473

13. Pantothenate amidohydrolase, EC 3.5.1.22
   H2O + (R)-pantothenate <-> beta-alanine zwitterion + (R)-pantoate  (intracellular)
   Genes: YM304_24560
   KEGG R02474

14. (R)-4'-Phosphopantothenate:L-cysteine ligase, EC 6.3.2.5
   H(+) + diphosphate(3-) + AMP + N-[(R)-4-phosphonatopantothenoyl]-L-cysteinate <-> ATP + (R)-4'-phosphopantothenate + L-cysteine zwitterion  (intracellular)
   Genes: YM304_20510
   KEGG R04230

15. (R)-4'-Phosphopantothenate:L-cysteine ligase, EC 6.3.2.5
   (R)-4'-phosphopantothenate + L-cysteine zwitterion + CTP(3-) <-> H(+) + diphosphate(3-) + CMP + N-[(R)-4-phosphonatopantothenoyl]-L-cysteinate  (intracellular)
   Genes: YM304_20510
   KEGG R04231

16. ATP:pantothenate 4'-phosphotransferase, EC 2.7.1.33
   H(+) + N-[(R)-4-phosphonatopantothenoyl]-L-cysteinate + ADP <-> ATP + N-[(R)-pantothenoyl]-L-cysteinate  (intracellular)
   Genes: YM304_03410
   KEGG R04391

17. ATP:pantothenate 4'-phosphotransferase, EC 2.7.1.33
   H(+) + (R)-4'-phosphopantothenate + ADP <-> ATP + (R)-pantothenate  (intracellular)
   Genes: YM304_03410
   KEGG R03018

18. CoA:apo-[acyl-carrier-protein] pantetheinephosphotransferase, EC 2.7.8.-, 2.7.8.7
   CoA + apo-[acyl-carrier protein] <-> adenosine 3',5'-bisphosphate + holo-[acyl-carrier protein]  (intracellular)
   Genes: YM304_08850
   KEGG R01625

Subsystem: Pantothenate and CoA biosynthesis